One subsystem of AGORA2 Streptococcus agalactiae GB00226, a genome-scale metabolic model of Streptococcus agalactiae GB00226, version 2.01: 11 reactions and 14 genes.

reaction | equation | compartment | EC | gene rule | PMID
3-deoxy-D-arabino-heptulosonate 7-phosphate synthetase | D-Erythrose 4-phosphate + H2O + Phosphoenolpyruvate => 2-Dehydro-3-deoxy-D-arabino-heptonate 7-phosphate + phosphate | cytosol | 4.1.2.15 | unknown genes and SAG0318_RS114305 | -
3-dehydroquinate synthase | 2-Dehydro-3-deoxy-D-arabino-heptonate 7-phosphate => 3-Dehydroquinate + phosphate | cytosol | 4.2.3.4 | WP_001195725.1 or SAG0318_RS119405 | -
3-dehydroquinate dehydratase, irreversible | 3-Dehydroquinate => 3-Dehydroshikimate + H2O | cytosol | 4.2.1.10 | SAG0318_RS119410 | -
shikimate dehydrogenase | 3-Dehydroshikimate + H+ + NADPH <=> NADP+ + Shikimate | cytosol | 1.1.1.25 | SAG0318_RS114275 or WP_001086864.1 | -
shikimate kinase | ATP + Shikimate => ADP + H+ + Shikimate 5-phosphate | cytosol | 2.7.1.71 | 1154909.3.1189_1.peg | -
3-phosphoshikimate 1-carboxyvinyltransferase | Phosphoenolpyruvate + Shikimate 5-phosphate <=> 5-O-(1-Carboxyvinyl)-3-phosphoshikimate + phosphate | cytosol | 2.5.1.19 | 1154909.3.1188_6.peg | -
chorismate synthase | 5-O-(1-Carboxyvinyl)-3-phosphoshikimate => chorismate + phosphate | cytosol | 4.2.3.5 | 1154909.3.371_9.peg | -
chorismate mutase | chorismate => Prephenate | cytosol | 5.4.99.5 | 1154909.3.262_10.peg | -
L-arogenate:2-oxoglutarate aminotransferase | L-Arogenate + Oxaloacetate <=> L-aspartate + Prephenate | cytosol | 2.6.1.57 | 1154909.3.1716_21.peg or 1154909.3.2026_18.peg | -
Phenylalanine Transaminase | 2-Oxoglutarate + L-phenylalanine <=> L-glutamate + keto-phenylpyruvate | cytosol | 2.6.1.1, 2.6.1.42, 2.6.1.5, 2.6.1.57, 2.6.1.58, 2.6.1.9 | 1154909.3.1716_21.peg or 1154909.3.2026_18.peg | -
L-Phenylalanine Carboxy-Lyase | H+ + L-phenylalanine => CO2 + 2-phenylethanamine | cytosol | 4.1.1.28, 4.1.1.53 | SAG0318_RS116440 or WP_000019267.1 | -

Genes: 1154909.3.262_10.peg, 1154909.3.371_9.peg, SAG0318_RS114305, WP_001195725.1, SAG0318_RS119405, SAG0318_RS119410, 1154909.3.1716_21.peg, 1154909.3.2026_18.peg, SAG0318_RS116440, WP_000019267.1, 1154909.3.1188_6.peg, SAG0318_RS114275, WP_001086864.1, 1154909.3.1189_1.peg

Subsystem: Phenylalanine metabolism